Nucleotide metabolism in an organism or community that the file does not name (part 2 of 7)
Subsystem of Model Exported from COBRA Toolbox (gksuraishkumar/SPUM), a genome-scale metabolic model of an organism or community that the file does not name. It holds 1139 reactions and 797 genes.

reaction | equation | compartment | EC | gene rule | PMID
bm01132: undecaprenyl diphosphate synthase | trans,trans-Farnesyldiphosphate + 8 Isopentenyldiphosphate <-> 8 Diphosphate + di-trans,poly-cis-Undecaprenyldiphosphate | cytoplasm | 2.5.1.31 | COBRAProtein1010 [BMD_4148] | -
bm01557: UDPMurAc(oyl-L-Ala-D-gamma-Glu-L-Lys-D-Ala-D-Ala):undecaprenyl-|phosphate phospho-N-acetylmuramoyl-pentapeptide-transferase|phospho-N-acetylmuramoyl-pentapeptide-transferase (meso-2,6-diaminopimelate)|phosphate phospho-N-acetylmuramoyl-pentapeptide-transferase|PAPPT3|phospho-N-acetylmuramoyl-pentapeptide-transferase-meso-2-6-diaminopimelate|phospho-n-acetylmuramoyl-pentapeptide transferase | H2O + di-trans,poly-cis-Undecaprenyldiphosphate -> H+ + Orthophosphate + all-trans-Undecaprenylphosphate | cytoplasm | 3.6.1.27 | COBRAProtein1092 [BMD_0326] or COBRAProtein1093 [BMD_0452] or COBRAProtein1094 [BMD_3151] or COBRAProtein1095 [BMD_4013] or COBRAProtein1096 [BMD_4845] or COBRAProtein1097 [BMD_5014] | -
bm01561: UDP-N-acetylglucosamine:undecaprenylphosphate N-acetylglucosamine -1-phosphate transferase | UDP-N-acetyl-D-glucosamine + all-trans-Undecaprenylphosphate <-> UDP-N-acetylmuramoyl-L-alanyl-D-glutamyl-meso-2,6-diaminopimeloyl-D-alanyl-D-alanine + N-Acetyl-D-glucosaminyldiphosphoundecaprenol | cytoplasm | - | COBRAProtein1099 [BMD_5109] | -
bm00879: uracil phosphoribosyltransferase | Diphosphate + UDP-N-acetylmuramoyl-L-alanyl-D-glutamyl-meso-2,6-diaminopimeloyl-D-alanyl-D-alanine <-> 5-Phospho-alpha-D-ribose1-diphosphate + Uracil | cytoplasm | 2.4.2.9 | COBRAProtein707 [BMD_5145] or COBRAProtein706 [BMD_4245] | -
bm00659: nicotinate-nucleotide pyrophosphorylase (carboxylating) | 2 H+ + 5-Phospho-alpha-D-ribose1-diphosphate + Pyridine-2,3-dicarboxylate -> Diphosphate + CO2 + NicotinateD-ribonucleotide | cytoplasm | 2.4.2.19 | COBRAProtein541 [BMD_4637] | -
bm00660: nicotinate-nucleotide adenylyltransferase (nadD) | H+ + ATP + NicotinateD-ribonucleotide -> Diphosphate + Deamino-NAD+ | cytoplasm | 2.7.7.18 | COBRAProtein542 [BMD_2162] or COBRAProtein543 [BMD_4568] | -
bm00661: NAD+ synthase (nadE) | Ammonia + ATP + Deamino-NAD+ -> NAD+ + H+ + AMP + Diphosphate | cytoplasm | 6.3.1.5 | COBRAProtein545 [BMD_2163] or COBRAProtein544 [BMD_1223] | -
bm00667: nicotinate phosphoribosyltransferase | H+ + 5-Phospho-alpha-D-ribose1-diphosphate + Nicotinate -> Diphosphate + NicotinateD-ribonucleotide | cytoplasm | 2.4.2.11 | COBRAProtein552 [BMD_2161] or COBRAProtein551 [BMD_1222] | -
bm00798: amidophosphoribosyltransferase | H2O + L-Glutamine + 5-Phospho-alpha-D-ribose1-diphosphate -> Diphosphate + L-Glutamate + 5-Phosphoribosylamine | cytoplasm | 2.4.2.14 | COBRAProtein658 [BMD_0278] | -
bm00138: glutamate 5-kinase (ProB) | ATP + L-Glutamate -> ADP + L-Glutamyl5-phosphate | cytoplasm | 2.7.2.11 | COBRAProtein148 [BMD_5224] or COBRAProtein147 [BMD_2244] | -
bm00139: glutamate-5-semialdehyde dehydrogenase (proA) | H+ + NADPH + L-Glutamyl5-phosphate -> NADP+ + Orthophosphate + L-Glutamate 5-semialdehyde | cytoplasm | 1.2.1.41 | COBRAProtein150 [BMD_5223] or COBRAProtein149 [BMD_2245] | 6420390, 193830
bm00140: non enzymatic | L-Glutamate 5-semialdehyde <-> H2O + H+ + (S)-1-Pyrroline-5-carboxylate | cytoplasm | - | - | -
bm00141: 1-pyrroline-5-carboxylate dehydrogenase (putA) | NAD+ + 2 H2O + (S)-1-Pyrroline-5-carboxylate -> NADH + H+ + L-Glutamate | cytoplasm | 1.2.1.88 | COBRAProtein146 [BMD_3813] or COBRAProtein145 [BMD_0662] | -
bm00235: gamma-glutamyltranspeptidase | L-Glutamate + beta-Aminopropionitrile -> H2O + gamma-glutamyl-beta-aminopropiononitrile | cytoplasm | 2.3.2.2 | COBRAProtein236 [BMD_3892] or COBRAProtein235 [BMD_3318] or COBRAProtein234 [BMD_3034] or COBRAProtein233 [BMD_1534] or COBRAProtein232 [BMD_1095] or COBRAProtein231 [BMD_1008] | -
bm00236: gamma-glutamyltranspeptidase | L-Glutamate + L-3-cyanoalanine -> H2O + gamma-Glutamyl-beta-cyanoalanine | cytoplasm | 2.3.2.2 | COBRAProtein236 [BMD_3892] or COBRAProtein235 [BMD_3318] or COBRAProtein234 [BMD_3034] or COBRAProtein233 [BMD_1534] or COBRAProtein232 [BMD_1095] or COBRAProtein231 [BMD_1008] | -
bm00247: aminopeptidase | H2O + ala-L-glu-L <-> L-Alanine + L-Glutamate | cytoplasm | 3.4.11.18 | COBRAProtein218 [BMD_4809] or COBRAProtein215 [BMD_0156] or COBRAProtein216 [BMD_0304] or COBRAProtein217 [BMD_1590] | -
bm00208: aminopeptidase | H2O + Ala-Leu <-> L-Alanine + L-Leucine | cytoplasm | 3.4.11.18 | COBRAProtein219 [BMD_4947] or COBRAProtein218 [BMD_4809] or COBRAProtein215 [BMD_0156] or COBRAProtein216 [BMD_0304] or COBRAProtein217 [BMD_1590] | -
bm00209: aminopeptidase | H2O + met-L-ala-L <-> L-Alanine + L-Methionine | cytoplasm | 3.4.11.18 | COBRAProtein219 [BMD_4947] or COBRAProtein218 [BMD_4809] or COBRAProtein215 [BMD_0156] or COBRAProtein216 [BMD_0304] or COBRAProtein217 [BMD_1590] | -
bm00211: L-Serine:pyruvate aminotransferase | Pyruvate + L-Serine <-> L-Alanine + Hydroxypyruvate | cytoplasm | 2.6.1.51 | COBRAProtein220 [BMD_3035] | -
bm00224: alanine racemase | L-Alanine <-> D-Alanine | cytoplasm | 5.1.1.1 | COBRAProtein224 [BMD_0220] | -
bm00469: D-alanineD-Alanine ligase | ATP + 2 D-Alanine -> H+ + ADP + Orthophosphate + D-Alanyl-D-alanine | cytoplasm | 6.3.2.4 | COBRAProtein461 [BMD_0213] | -
bm00470: UDP-N-acetylmuramoylalanyl-D-glutamyl-2,6-diaminopimelate-D-alanyl-D-alanine ligase | ATP + UDP-N-acetylmuramoyl-L-alanyl-D-gamma-glutamyl-meso-2,6-diaminopimelate + D-Alanyl-D-alanine -> H+ + ADP + Orthophosphate + UDP-N-acetylmuramoyl-L-alanyl-D-glutamyl-6-carboxy-L-lysyl-D-alanyl-D-alanine | cytoplasm | 6.3.2.10 | COBRAProtein462 [BMD_0214] | -
Rt_bm01058: D-serine/D-alanine/glycine transporter | H+_e [extracellular] + D-Alanine_e [extracellular] <-> H+ [cytoplasm] + D-Alanine [cytoplasm] | several | - | COBRAProtein914 [BMD_0391] | -
bm01607: palmitoyl-lipoteichoic acid synthesis (n=24), unlinked, D-alanine substituted | 24 ATP + 24 D-Alanine + Palmitoyllipoteichoic acid (n=24), linked, unsubstituted -> 24 AMP + 24 Diphosphate + Palmitoyllipoteichoic acid (n=24), linked, D-alanine substituted | cytoplasm | - | COBRAProtein1102 [BMD_5108] | -
bm01407: 4-methyl-3-oxo-hexanoyl-ACP:malonyl-[acyl-carrier-protein] C-acyltransferase (decarboxylating) | 0.001761 Stearoyllipoteichoic acid (n=24), linked, unsubstituted + 0.002339 Stearoyllipoteichoic acid (n=24), linked, D-alanine substituted + 0.009356 Isopentadecanoyllipoteichoic acid (n=24), linked, unsubstituted + 0.00435 Isopentadecanoyllipoteichoic acid (n=24), linked, glucose substituted + 0.01236 Isopentadecanoyllipoteichoic acid (n=24), linked, D-alanine substituted + 0.004866 Palmitoyllipoteichoic acid (n=24), linked, unsubstituted + 0.006441 Palmitoyllipoteichoic acid (n=24), linked, D-alanine substituted + 0.001122 Myristoyllipoteichoic acid (n=24), linked, unsubstituted + 0.0005201 Myristoyllipoteichoic acid (n=24), linked, glucose substituted + 0.002264 Isohexadecanoyllipoteichoic acid (n=24), linked, unsubstituted + 0.002997 Isohexadecanoyllipoteichoic acid (n=24), linked, D-alanine substituted + 0.008667 Anteisoheptadecanoyllipoteichoic acid (n=24), linked, unsubstituted + 0.003687 Isoheptadecanoyllipoteichoic acid (n=24), linked, unsubstituted + 0.01149 Anteisoheptadecanoyllipoteichoic acid (n=24), linked, D-alanine substituted + 0.0008257 Stearoyllipoteichoic acid (n=24), linked, glucose substituted + 0.002032 Palmitoyllipoteichoic acid (n=24), linked, N-acetyl-D-glucosamine + 0.0004655 Myristoyllipoteichoic acid (n=24), linked, N-acetyl-D-glucosamine + 0.004053 Anteisoheptadecanoyllipoteichoic acid (n=24), linked, glucose substituted + 0.003631 Anteisoheptadecanoyllipoteichoic acid (n=24), linked, N-acetyl-D-glucosamine + 0.01585 Anteisopentadecanoyllipoteichoic acid (n=24), linked, unsubstituted + 0.0005365 Isotetradecanoyllipoteichoic acid (n=24), linked, unsubstituted + 0.0002227 Isotetradecanoyllipoteichoic acid (n=24), linked, N-acetyl-D-glucosamine + 0.00737 Anteisopentadecanoyllipoteichoic acid (n=24), linked, glucose substituted + 0.001545 Isoheptadecanoyllipoteichoic acid (n=24), linked, N-acetyl-D-glucosamine + 0.004889 Isoheptadecanoyllipoteichoic acid (n=24), linked, D-alanine substituted + 0.002269 Palmitoyllipoteichoic acid (n=24), linked, glucose substituted + 0.001724 Isoheptadecanoyllipoteichoic acid (n=24), linked, glucose substituted + 0.0002488 Isotetradecanoyllipoteichoic acid (n=24), linked, glucose substituted + 0.001056 Isohexadecanoyllipoteichoic acid (n=24), linked, glucose substituted + 0.0007401 Stearoyllipoteichoic acid (n=24), linked, N-acetyl-D-glucosamine + 0.003895 Isopentadecanoyllipoteichoic acid (n=24), linked, N-acetyl-D-glucosamine + 0.006599 Anteisopentadecanoyllipoteichoic acid (n=24), linked, N-acetyl-D-glucosamine + 0.0009457 Isohexadecanoyllipoteichoic acid (n=24), linked, N-acetyl-D-glucosamine + 0.00148 Myristoyllipoteichoic acid (n=24), linked, D-alanine substituted + 0.0007078 Isotetradecanoyllipoteichoic acid (n=24), linked, D-alanine substituted + 0.02094 Anteisopentadecanoyllipoteichoic acid (n=24), linked, D-alanine substituted <-> Lipoteichoic acid content | cytoplasm | - | - | -
bm01608: myristoyl-lipoteichoic acid synthesis (n=24), unlinked, D-alanine substituted | 24 ATP + 24 D-Alanine + Myristoyllipoteichoic acid (n=24), linked, unsubstituted -> 2 H+ + 24 AMP + 24 Diphosphate + Myristoyllipoteichoic acid (n=24), linked, D-alanine substituted | cytoplasm | - | COBRAProtein1102 [BMD_5108] | -
bm01609: stearoyl-lipoteichoic acid synthesis (n=24), unlinked, D-alanine substituted | 24 ATP + 24 D-Alanine + Stearoyllipoteichoic acid (n=24), linked, unsubstituted -> 24 AMP + 24 Diphosphate + Stearoyllipoteichoic acid (n=24), linked, D-alanine substituted | cytoplasm | - | COBRAProtein1102 [BMD_5108] | -
bm01610: isoheptadecanoyl-lipoteichoic acid synthesis (n=24), unlinked, D-alanine substituted | 24 ATP + 24 D-Alanine + Isoheptadecanoyllipoteichoic acid (n=24), linked, unsubstituted -> 24 AMP + 24 Diphosphate + Isoheptadecanoyllipoteichoic acid (n=24), linked, D-alanine substituted | cytoplasm | - | COBRAProtein1102 [BMD_5108] | -
bm01611: anteisoheptadecanoyl-lipoteichoic acid synthesis (n=24), unlinked, D-alanine substituted | 24 ATP + 24 D-Alanine + Anteisoheptadecanoyllipoteichoic acid (n=24), linked, unsubstituted -> 24 AMP + 24 Diphosphate + Anteisoheptadecanoyllipoteichoic acid (n=24), linked, D-alanine substituted | cytoplasm | - | COBRAProtein1102 [BMD_5108] | -
bm01612: isotetradecanoyl-lipoteichoic acid synthesis (n=24), unlinked, D-alanine substituted | 24 ATP + 24 D-Alanine + Isotetradecanoyllipoteichoic acid (n=24), linked, unsubstituted -> 24 AMP + 24 Diphosphate + Isotetradecanoyllipoteichoic acid (n=24), linked, D-alanine substituted | cytoplasm | - | COBRAProtein1102 [BMD_5108] | -
bm01613: isopentadecanoyl-lipoteichoic acid synthesis (n=24), unlinked, D-alanine substituted | 24 ATP + 24 D-Alanine + Isopentadecanoyllipoteichoic acid (n=24), linked, unsubstituted -> 24 AMP + 24 Diphosphate + Isopentadecanoyllipoteichoic acid (n=24), linked, D-alanine substituted | cytoplasm | - | COBRAProtein1102 [BMD_5108] | -
bm01614: anteisopentadecanoyl-lipoteichoic acid synthesis (n=24), unlinked, D-alanine substituted | H+ + 24 ATP + 24 D-Alanine + Anteisopentadecanoyllipoteichoic acid (n=24), linked, unsubstituted -> 24 AMP + 24 Diphosphate + Anteisopentadecanoyllipoteichoic acid (n=24), linked, D-alanine substituted | cytoplasm | - | COBRAProtein1102 [BMD_5108] | -
bm01615: isohexadecanoyl-lipoteichoic acid synthesis (n=24), unlinked, D-alanine substituted | 24 ATP + 24 D-Alanine + Isohexadecanoyllipoteichoic acid (n=24), linked, unsubstituted -> 24 AMP + 24 Diphosphate + Isohexadecanoyllipoteichoic acid (n=24), linked, D-alanine substituted | cytoplasm | - | COBRAProtein1102 [BMD_5108] | -
bm00229: cysteine desulfurase / selenocysteine lyase | L-Alanine + H+ + FAD + selane <-> FADH2 + selenocysteine | cytoplasm | 4.4.1.16 | COBRAProtein229 [BMD_4978] | -
bm00230: cystathionine gamma-synthase | O-Succinyl-L-homoserine + selenocysteine -> H+ + Succinate + L-selenocystathionine | cytoplasm | 2.5.1.48 | COBRAProtein71 [BMD_1878] or COBRAProtein70 [BMD_1396] | -
bm00231: cystathionine beta-lyase | H2O + L-selenocystathionine -> Pyruvate + Ammonia + H+ + selenohomocysteine | cytoplasm | 4.4.1.8 | COBRAProtein65 [BMD_4937] or COBRAProtein64 [BMD_1397] | -
bm00113: dihydrodipicolinate synthase | Pyruvate + L-Aspartate4-semialdehyde -> 2 H2O + H+ + L-2,3-Dihydrodipicolinate | cytoplasm | 4.2.1.52 | COBRAProtein120 [BMD_4124] | -
bm00114: dihydrodipicolinate reductase | H+ + NADPH + L-2,3-Dihydrodipicolinate -> NADP+ + 2,3,4,5-Tetrahydrodipicolinate | cytoplasm | 1.17.1.8 | COBRAProtein23 [BMD_1365] | -
bm00281: pyruvate carboxylase | Pyruvate + ATP + HCO3- -> H+ + Oxaloacetate + ADP + Orthophosphate | cytoplasm | 6.4.1.1 | COBRAProtein266 [BMD_1350] | -
bm00374: pyruvate oxidase (poxL) | Pyruvate + H+ + O2 + Orthophosphate <-> H2O2 + CO2 + Acetylphosphate | cytoplasm | 1.2.3.3 | COBRAProtein367 [BMD_2697] or COBRAProtein366 [BMD_1131] | -
bm00375: phosphate acetyltransferase (pta) | Acetyl-CoA + Orthophosphate <-> CoA + Acetylphosphate | cytoplasm | 2.3.1.8 | COBRAProtein368 [BMD_5188] | -
bm00377: Acetyl phosphate phosphohydrolase | H2O + Acetylphosphate <-> H+ + Orthophosphate + Acetate | cytoplasm | 3.6.1.7 | COBRAProtein370 [BMD_2167] | -
bm00359: N-acetylglucosamine-6-phosphate deacetylase | H2O + N-Acetyl-D-glucosamine6-phosphate <-> Acetate + D-Glucosamine6-phosphate | cytoplasm | 3.5.1.25 | COBRAProtein349 [BMD_1160] | -
bm00376: acetate kinase | ATP + Acetate -> ADP + Acetylphosphate | cytoplasm | 2.7.2.1 | COBRAProtein369 [BMD_4779] | 1909533, 8025666
bm00392: acetate---CoA ligase | ATP + Acetate -> Diphosphate + Acetyladenylate | cytoplasm | 6.2.1.1 | COBRAProtein261 [BMD_4798] or COBRAProtein260 [BMD_2437] | - Closed in the default model.
bm00391: acetate---CoA ligase | CoA + Acetyladenylate -> AMP + Acetyl-CoA | cytoplasm | 6.2.1.1 | COBRAProtein261 [BMD_4798] or COBRAProtein260 [BMD_2437] | - Closed in the default model.
bm00371: malate synthase | H2O + Acetyl-CoA + Glyoxylate -> H+ + CoA + (S)-Malate | cytoplasm | 2.3.3.9 | COBRAProtein363 [BMD_2890] | -
bm00370: malate dehydrogenase (oxaloacetate-decarboxylating) | NAD+ + (S)-Malate -> Pyruvate + NADH + CO2 | cytoplasm | 1.1.1.38 | COBRAProtein362 [BMD_4764] or COBRAProtein361 [BMD_3115] or COBRAProtein360 [BMD_2037] or COBRAProtein359 [BMD_2014] | -
bm01120: 1-deoxy-D-xylulose-5-phosphate synthase | Pyruvate + H+ + D-Glyceraldehyde3-phosphate -> CO2 + 1-Deoxy-D-xylulose5-phosphate | cytoplasm | 2.2.1.7 | COBRAProtein1001 [BMD_4441] | -
bm01121: 1-deoxy-D-xylulose-5-phosphate reductoisomerase | H+ + NADPH + 1-Deoxy-D-xylulose5-phosphate <-> NADP+ + 2-C-Methyl-D-erythritol4-phosphate | cytoplasm | 1.1.1.267 | COBRAProtein1002 [BMD_4146] | -
bm01122: 2-C-methyl-D-erythritol 4-phosphate cytidylyltransferase | H+ + CTP + 2-C-Methyl-D-erythritol4-phosphate -> Diphosphate + 4-(Cytidine5-diphospho)-2-C-methyl-D-erythritol | cytoplasm | 2.7.7.60 | COBRAProtein1003 [BMD_0109] | -
bm01123: 4-diphosphocytidyl-2-C-methyl-D-erythritol kinase | ATP + 4-(Cytidine5-diphospho)-2-C-methyl-D-erythritol -> H+ + ADP + 4-CDP-2-C-methyl-D-erythritol2-phosphate | cytoplasm | 2.7.1.148 | COBRAProtein1004 [BMD_0063] | -
bm01124: 2-C-methyl-D-erythritol 2,4-cyclodiphosphate synthase | 4-CDP-2-C-methyl-D-erythritol2-phosphate -> CMP + 2-C-Methyl-D-erythritol2,4-cyclodiphosphate | cytoplasm | 4.6.1.12 | COBRAProtein1005 [BMD_0110] | -
bm01125: (E)-4-hydroxy-3-methylbut-2-enyl-diphosphate synthase | NADH + 2-C-Methyl-D-erythritol2,4-cyclodiphosphate -> NAD+ + H2O + 1-Hydroxy-2-methyl-2-butenyl4-diphosphate | cytoplasm | 1.17.7.1 | COBRAProtein1006 [BMD_4513] | -
bm01126: 4-hydroxy-3-methylbut-2-enyl diphosphate reductase | NADH + H+ + 1-Hydroxy-2-methyl-2-butenyl4-diphosphate -> NAD+ + H2O + Isopentenyldiphosphate | cytoplasm | 1.17.7.4 | COBRAProtein1007 [BMD_4523] | -
bm01128: isopentenyl-diphosphate delta-isomerase | Isopentenyldiphosphate <-> Dimethylallyldiphosphate | cytoplasm | 5.3.3.2 | COBRAProtein1008 [BMD_4329] | -
bm01129: geranylgeranyl diphosphate synthase, type II | Isopentenyldiphosphate + Dimethylallyldiphosphate -> Diphosphate + Geranyldiphosphate | cytoplasm | 2.5.1.1 | COBRAProtein1009 [BMD_4442] | -
bm01130: geranylgeranyl diphosphate synthase, type II | Isopentenyldiphosphate + Geranyldiphosphate -> Diphosphate + trans,trans-Farnesyldiphosphate | cytoplasm | 2.5.1.10 | COBRAProtein1009 [BMD_4442] | -
bm00739: protoheme IX farnesyltransferase | H2O + Heme + trans,trans-Farnesyldiphosphate <-> Diphosphate + HemeO | cytoplasm | 2.5.1.141 | COBRAProtein617 [BMD_2042] or COBRAProtein616 [BMD_1352] | -
bm00740: Heme A synthase | H2O + HemeO -> 4 H+ + HemeA | cytoplasm | - | COBRAProtein619 [BMD_1867] or COBRAProtein618 [BMD_1351] | -
bm01131: geranylgeranyl diphosphate synthase, type II | trans,trans-Farnesyldiphosphate + Isopentenyldiphosphate -> Diphosphate + Geranylgeranyldiphosphate | cytoplasm | 2.5.1.29 | COBRAProtein1009 [BMD_4442] | -
bm01629: Butyryl-[acyl-carrier protein]:malonyl-CoA|C-acyltransferase(decarboxylating, oxoacyl- and enoyl-reducing)|enoyl-[acyl-carrier-protein] reductase (NADH) (n-C4:0)|2enoyl-acp reductase (c4:0) | Isopentenyldiphosphate + Geranylgeranyldiphosphate -> Diphosphate + all-trans-Pentaprenyldiphosphate | cytoplasm | - | COBRAProtein651 [BMD_4316] | -
bm01622: FACOAL140(ISO)|fatty-acid--CoA ligase (Iso-C14:0) | Isopentenyldiphosphate + all-trans-Pentaprenyldiphosphate -> Diphosphate + all-trans-Hexaprenyldiphosphate | cytoplasm | 2.5.1.33 | COBRAProtein651 [BMD_4316] | -
bm01134: (2E,6E)-farnesyl-diphosphate:isopentenyl-diphosphate farnesyltranstransferase (adding 5 isopentenyl units) | trans,trans-Farnesyldiphosphate + 5 Isopentenyldiphosphate -> 5 Diphosphate + all-trans-Octaprenyldiphosphate | cytoplasm | 2.5.1.90 | - | -
bm00786: 1,4-dihydroxy-2-naphthoate octaprenyltransferase | H+ + 1,4-Dihydroxy-2-naphthoate + all-trans-Octaprenyldiphosphate -> Diphosphate + CO2 + 2-demethylmenaquinol-8 | cytoplasm | 2.5.1.74 | COBRAProtein650 [BMD_2219] | -
bm00787: ubiquinone/menaquinone biosynthesis methyltransferase | S-Adenosyl-L-methionine + 2-demethylmenaquinol-8 -> H+ + S-Adenosyl-L-homocysteine + Menaquinol8 | cytoplasm | 2.1.1.163 | COBRAProtein651 [BMD_4316] | -
bm00449: cytochrome-c reductase | 2 ferricytochromec [cytoplasm] + Menaquinol8 [cytoplasm] -> 2 ferrocytochromec [cytoplasm] + 2 H+_e [extracellular] + Menaquinone8 [cytoplasm] | several | - | COBRAProtein429 [BMD_4298] and COBRAProtein428 [BMD_4297] and COBRAProtein427 [BMD_4296] | -
bm00452: cytochrome-c oxidase (H+/e- = 2) | 6 H+ [cytoplasm] + 0.5 O2 [cytoplasm] + 2 ferrocytochromec [cytoplasm] -> H2O [cytoplasm] + 2 ferricytochromec [cytoplasm] + 4 H+_e [extracellular] | several | 1.9.3.1 | COBRAProtein443 [BMD_1356] and COBRAProtein442 [BMD_1355] and COBRAProtein441 [BMD_1354] and COBRAProtein440 [BMD_1353] | -
bm00447: FADH | FADH2 [cytoplasm] + 2 H+_e [extracellular] + Menaquinone8 [cytoplasm] -> 2 H+ [cytoplasm] + FAD [cytoplasm] + Menaquinol8 [cytoplasm] | several | - | - | -
bm00451: cytochrome oxidase bd (menaquinol-8: 2 protons) | 2 H+ [cytoplasm] + 0.5 O2 [cytoplasm] + Menaquinol8 [cytoplasm] -> H2O [cytoplasm] + 2 H+_e [extracellular] + Menaquinone8 [cytoplasm] | several | 7.1.1.7 | (COBRAProtein439 [BMD_5217] or COBRAProtein436 [BMD_4864]) and (COBRAProtein437 [BMD_4865] or COBRAProtein438 [BMD_5216]) | 4205741, 4217417, 4959088, 9721318, 10322036, 10601226, 11075936, 11815853, 13328874, 13426167, 15782292, 15971092, 16003778, 18682899
Rt_bm00999: chromate transport out via proton antiport | H+_e [extracellular] + chromate [cytoplasm] -> H+ [cytoplasm] + chromate_e [extracellular] | several | - | COBRAProtein821 [BMD_3033] or COBRAProtein820 [BMD_3032] | -
Rt_bm01000: Cadmium, cobalt and zinc/H(+)-K(+) antiporter | H+_e [extracellular] + Zinc [cytoplasm] + Potassium_e [extracellular] -> H+ [cytoplasm] + Zinc_e [extracellular] + Potassium [cytoplasm] | several | - | COBRAProtein822 [BMD_0378] | -
Rt_bm01010: potassium ion uptake (ktr) | H+_e [extracellular] + Potassium_e [extracellular] <-> H+ [cytoplasm] + Potassium [cytoplasm] | several | - | COBRAProtein838 [BMD_1217] or COBRAProtein840 [BMD_3894] or COBRAProtein839 [BMD_3602] | -
Rt_bm00973: Zinc-ABC transport | H2O [cytoplasm] + ATP [cytoplasm] + Zinc_e [extracellular] -> H+ [cytoplasm] + ADP [cytoplasm] + Orthophosphate [cytoplasm] + Zinc [cytoplasm] | several | - | COBRAProtein766 [BMD_4517] and COBRAProtein110 [BMD_4718] and COBRAProtein767 [BMD_4862] | -
Rt_bm00984: Zinc transport | Zinc_e [extracellular] -> Zinc [cytoplasm] | several | - | COBRAProtein802 [BMD_1243] or COBRAProtein803 [BMD_1559] or COBRAProtein804 [BMD_1738] or COBRAProtein805 [BMD_2034] | -
Rt_bm01006: calcium transport in/out via proton antiporter | H+_e [extracellular] + Calcium [cytoplasm] <-> H+ [cytoplasm] + Calcium_e [extracellular] | several | - | COBRAProtein831 [BMD_1652] or COBRAProtein830 [BMD_0383] | -
Rt_bm01015: phosphate transporter | H+ [cytoplasm] + Orthophosphate [cytoplasm] <-> H+_e [extracellular] + Orthophosphate_e [extracellular] | several | - | COBRAProtein847 [BMD_4695] | -
Rt_bm01021: acetoacetate transport via proton symport | H+_e [extracellular] + Acetoacetate_e [extracellular] <-> H+ [cytoplasm] + Acetoacetate [cytoplasm] | several | - | COBRAProtein857 [BMD_2833] | -
bm00501: 3-oxoacid CoA-transferase | Succinyl-CoA + Acetoacetate <-> Succinate + Acetoacetyl-CoA | cytoplasm | 2.8.3.5 | (COBRAProtein482 [BMD_4392] or COBRAProtein479 [BMD_2331]) and (COBRAProtein481 [BMD_4391] or COBRAProtein480 [BMD_2332]) | -
bm00387: acetoacetyl-CoA reductase | H+ + NADPH + Acetoacetyl-CoA -> NADP+ + (R)-3-Hydroxybutanoyl-CoA | cytoplasm | 1.1.1.36 | COBRAProtein383 [BMD_1215] | -
bm00403: polyhydroxyalkanoate synthase | 3 (R)-3-Hydroxybutanoyl-CoA <-> 3 CoA + Poly-beta-hydroxybutyrate | cytoplasm | 2.3.1.0 | COBRAProtein390 [BMD_1216] | -
bm00401: 3-hydroxybutyryl-CoA dehydrogenase | NAD+ + (S)-3-Hydroxybutanoyl-CoA <-> NADH + H+ + Acetoacetyl-CoA | cytoplasm | 1.1.1.35 | COBRAProtein111 [BMD_4992] | -
bm00402: 3-hydroxybutyryl-CoA dehydrogenase | H+ + NADPH + Acetoacetyl-CoA -> NADP+ + (S)-3-Hydroxybutanoyl-CoA | cytoplasm | 1.1.1.157 | COBRAProtein389 [BMD_5170] or COBRAProtein388 [BMD_2319] or COBRAProtein387 [BMD_1660] | -
bm00499: enoyl-CoA hydratase | H2O + Crotonoyl-CoA <-> (S)-3-Hydroxybutanoyl-CoA | cytoplasm | 4.2.1.17 | COBRAProtein110 [BMD_4718] | -
bm00500: acetyl-CoA C-acetyltransferase (atoB) | CoA + Acetoacetyl-CoA <-> 2 Acetyl-CoA | cytoplasm | 2.3.1.9 | COBRAProtein478 [BMD_5171] or COBRAProtein477 [BMD_4393] or COBRAProtein476 [BMD_2484] or COBRAProtein475 [BMD_2333] | -
bm00471: acetyl-CoA carboxylase | ATP + Acetyl-CoA + HCO3- -> H+ + ADP + Orthophosphate + Malonyl-CoA | cytoplasm | 6.4.1.2 | - | -
bm00473: [acyl-carrier-protein] S-malonyltransferase (mdcH) | Malonyl-CoA + Acyl-carrierprotein <-> CoA + Malonyl-[ACP] | cytoplasm | 2.3.1.39 | COBRAProtein474 [BMD_4209] | -
bm00682: beta-ketoacyl-[acyl-carrier-protein] synthase II | Malonyl-[ACP] + Malonyl-[acyl-carrierprotein]methylester -> CO2 + Acyl-carrierprotein + 3-Ketoglutaryl-[acp]methylester | cytoplasm | 2.3.1.179 | COBRAProtein565 [BMD_0697] | 6766130, 6802846
bm00472: 3-oxoacyl-[acyl-carrier-protein] synthase III (fabH) | Acetyl-CoA + Acyl-carrierprotein -> CoA + Acetyl-[ACP] | cytoplasm | 2.3.1.180 | COBRAProtein473 [BMD_2082] or COBRAProtein472 [BMD_0696] | -
bm01539: Decanoyl-[acyl-carrier protein]:malonyl-[acyl-carrier-protein]|C-acyltransferase (decarboxylating)|3-oxoacyl-[acyl-carrier-protein] synthase (n-C12:0)|3oxoacyl-acp synthase (c12:0) | H+ + Acetyl-[ACP] + Malonyl-[ACP] -> CO2 + Acyl-carrierprotein + Acetoacetyl-[acp] | cytoplasm | 2.3.1.179, 2.3.1.180 | COBRAProtein565 [BMD_0697] | -
bm01433: 5-methyl-3-oxo-hexanoyl-ACP:NADP+ oxidoreductase | 3-Methylbutanoyl-CoA + Acyl-carrierprotein <-> CoA + isovaleryl-ACP | cytoplasm | 2.3.1.0 | COBRAProtein575 [BMD_4208] | -
bm01434: 5-methyl-3-hydroxy-hexanoyl-ACP hydro-lyase | H+ + Malonyl-[ACP] + isovaleryl-ACP -> CO2 + Acyl-carrierprotein + 5-methyl-3-oxo-hexanoyl-ACP | cytoplasm | 2.3.1.179 | COBRAProtein565 [BMD_0697] | -
bm01458: 4-methyl-3-oxo-pentanoyl-ACP:NADP+ oxidoreductase | Isobutyryl-CoA + Acyl-carrierprotein <-> CoA + isobutyryl-ACP | cytoplasm | 2.3.1.0 | COBRAProtein575 [BMD_4208] | -
bm01459: 4-methyl-3-hydroxy-pentanoyl-ACP hydro-lyase | H+ + Malonyl-[ACP] + isobutyryl-ACP -> CO2 + Acyl-carrierprotein + 4-methyl-3-oxo-pentanoyl-ACP | cytoplasm | 2.3.1.179 | COBRAProtein565 [BMD_0697] | -
bm01500: 13-methyl-tetra-decanoyl-ACP:[acyl-carrier-protein] transferase | CoA + 12-methyl-tetra-decanoyl-ACP <-> Acyl-carrierprotein + fa4coa | cytoplasm | 2.3.1.0 | COBRAProtein575 [BMD_4208] | -
bm01501: 15-methyl-hexa-decanoyl-ACP:[acyl-carrier-protein] transferase | CoA + 14-methyl-hexa-decanoyl-ACP <-> Acyl-carrierprotein + fa12coa | cytoplasm | 2.3.1.0 | COBRAProtein575 [BMD_4208] | -
bm01502: 12-methyl-tridecanoyl-ACP:[acyl-carrier-protein] transferase | CoA + 13-methyl-tetra-decanoyl-ACP <-> Acyl-carrierprotein + fa3coa | cytoplasm | 2.3.1.0 | COBRAProtein575 [BMD_4208] | -
bm01503: 14-methyl-pentadecanoyl-ACP:[acyl-carrier-protein] transferase | CoA + 15-methyl-hexa-decanoyl-ACP <-> Acyl-carrierprotein + fa11coa | cytoplasm | 2.3.1.0 | COBRAProtein575 [BMD_4208] | -
bm01504: tetradecanoyl-ACP:[acyl-carrier-protein] transferase | CoA + 12-methyl-tridecanoyl-ACP <-> Acyl-carrierprotein + fa1coa | cytoplasm | 2.3.1.0 | COBRAProtein575 [BMD_4208] | -
bm01505: hexadecanoyl-ACP:[acyl-carrier-protein] transferase | CoA + 14-methyl-pentadecanoyl-ACP <-> Acyl-carrierprotein + fa6coa | cytoplasm | 2.3.1.0 | COBRAProtein575 [BMD_4208] | -
bm01507: 3-Oxooctodecanoyl-ACP:malonyl-[acyl-carrier-protein] C-acyltransferase (decarboxylating) | CoA + hexadecanoyl-acp <-> Acyl-carrierprotein + palmitoyl-CoA(n-C16:0CoA) | cytoplasm | 2.3.1.2 | COBRAProtein575 [BMD_4208] | -
bm01508: 3-Hydroxyoctodecanoyl-ACP:NADP+ oxidoreductase | CoA + Octodecanoyl-ACP <-> Acyl-carrierprotein + Stearoyl-CoA | cytoplasm | 2.3.1.3 | COBRAProtein575 [BMD_4208] | -
bm01630: 4-methyl-3-oxo-hexanoyl-ACP:malonyl-[acyl-carrier-protein] C-acyltransferase (decarboxylating) | Acyl-carrierprotein + 2-Methylbutanoyl-CoA <-> CoA + 2-methylbutyryl-ACP | cytoplasm | 2.3.1.0 | COBRAProtein575 [BMD_4208] | -
bm01409: 4-methyl-3-hydroxy-hexanoyl-ACP hydro-lyase | H+ + Malonyl-[ACP] + 2-methylbutyryl-ACP -> CO2 + Acyl-carrierprotein + 4-methyl-3-oxo-hexanoyl-ACP | cytoplasm | 2.3.1.179 | COBRAProtein565 [BMD_0697] | -
bm01410: 4-methyl-trans-hex-2-enoyl-ACP:NADP+ oxidoreductase (A-specific) | H+ + NADPH + 4-methyl-3-oxo-hexanoyl-ACP <-> NADP+ + 4-methyl-3-hydroxy-hexanoyl-ACP | cytoplasm | 1.1.1.0 | COBRAProtein1086 [BMD_4207] | -
bm01411: 4-methyl-hexanoyl-ACP:malonyl-[acyl-carrier-protein] C-acyltransferase (decarboxylating) | 4-methyl-3-hydroxy-hexanoyl-ACP <-> H2O + 4-methyl-trans-hex-2-enoyl-ACP | cytoplasm | 4.2.1.0 | COBRAProtein1087 [BMD_2007] | -
bm01483: 8-methyl-trans-dec-2-enoyl-ACP:NAD+ oxidoreductase (A-specific) | NADH + H+ + 4-methyl-trans-hex-2-enoyl-ACP -> NAD+ + 4-methyl-hexanoyl-ACP | cytoplasm | 1.3.1.0 | COBRAProtein1089 [BMD_2348] | -
bm01413: 6-methyl-3-hydroxy-octanoyl-ACP hydro-lyase | H+ + Malonyl-[ACP] + 4-methyl-hexanoyl-ACP -> CO2 + Acyl-carrierprotein + 6-methyl-3-oxo-octanoyl-ACP | cytoplasm | 2.3.1.179 | COBRAProtein565 [BMD_0697] | -
bm01414: 6-methyl-trans-oct-2-enoyl-ACP:NADP+ oxidoreductase (A-specific) | H+ + NADPH + 6-methyl-3-oxo-octanoyl-ACP <-> NADP+ + 6-methyl-3-hydroxy-octanoyl-ACP | cytoplasm | 1.1.1.0 | COBRAProtein1086 [BMD_4207] | -
bm01415: 6-methyl-octanoyl-ACP:malonyl-[acyl-carrier-protein] C-acyltransferase (decarboxylating) | 6-methyl-3-hydroxy-octanoyl-ACP <-> H2O + 6-methyl-trans-oct-2-enoyl-ACP | cytoplasm | 4.2.1.0 | COBRAProtein1087 [BMD_2007] | -
bm01484: 10-methyl-trans-dodec-2-enoyl-ACP:NAD+ oxidoreductase (A-specific) | NADH + H+ + 6-methyl-trans-oct-2-enoyl-ACP -> NAD+ + 6-methyl-octanoyl-ACP | cytoplasm | 1.3.1.0 | COBRAProtein1089 [BMD_2348] | -
bm01417: 8-methyl-3-hydroxy-decanoyl-ACP hydro-lyase | H+ + Malonyl-[ACP] + 6-methyl-octanoyl-ACP -> CO2 + Acyl-carrierprotein + 8-methyl-3-oxo-decanoyl-ACP | cytoplasm | 2.3.1.179 | COBRAProtein565 [BMD_0697] | -
bm01418: 8-methyl-trans-dec-2-enoyl-ACP:NADP+ oxidoreductase (A-specific) | H+ + NADPH + 8-methyl-3-oxo-decanoyl-ACP <-> NADP+ + 8-methyl-3-hydroxy-decanoyl-ACP | cytoplasm | 1.1.1.0 | COBRAProtein1086 [BMD_4207] | -
bm01419: 8-methyl-decanoyl-ACP:malonyl-[acyl-carrier-protein] C-acyltransferase (decarboxylating) | 8-methyl-3-hydroxy-decanoyl-ACP <-> H2O + 8-methyl-trans-dec-2-enoyl-ACP | cytoplasm | 4.2.1.0 | COBRAProtein1087 [BMD_2007] | -
bm01485: 12-methyl-trans-tetra-dec-2-enoyl-ACP:NAD+ oxidoreductase (A-specific) | NADH + H+ + 8-methyl-trans-dec-2-enoyl-ACP -> NAD+ + 8-methyl-decanoyl-ACP | cytoplasm | 1.3.1.0 | COBRAProtein1089 [BMD_2348] | -
bm01421: 10-methyl-3-hydroxy-dodecanoyl-ACP hydro-lyase | H+ + Malonyl-[ACP] + 8-methyl-decanoyl-ACP -> CO2 + Acyl-carrierprotein + 10-methyl-3-oxo-dodecanoyl-ACP | cytoplasm | 2.3.1.179 | COBRAProtein565 [BMD_0697] | -
bm01422: 10-methyl-trans-dodec-2-enoyl-ACP:NADP+ oxidoreductase (A-specific) | H+ + NADPH + 10-methyl-3-oxo-dodecanoyl-ACP <-> NADP+ + 10-methyl-3-hydroxy-dodecanoyl-ACP | cytoplasm | 1.1.1.0 | COBRAProtein1086 [BMD_4207] | -
bm01423: 10-methyl-dodecanoyl-ACP:malonyl-[acyl-carrier-protein] C-acyltransferase (decarboxylating) | 10-methyl-3-hydroxy-dodecanoyl-ACP <-> H2O + 10-methyl-trans-dodec-2-enoyl-ACP | cytoplasm | 4.2.1.0 | COBRAProtein1087 [BMD_2007] | -
bm01486: 14-methyl-trans-hexa-dec-2-enoyl-ACP:NAD+ oxidoreductase (A-specific) | NADH + H+ + 10-methyl-trans-dodec-2-enoyl-ACP -> NAD+ + 10-methyl-dodecanoyl-ACP | cytoplasm | 1.3.1.0 | COBRAProtein1089 [BMD_2348] | -
bm01425: 12-methyl-3-hydroxy-tetra-decanoyl-ACP hydro-lyase | H+ + Malonyl-[ACP] + 10-methyl-dodecanoyl-ACP -> CO2 + Acyl-carrierprotein + 12-methyl-3-oxo-tetra-decanoyl-ACP | cytoplasm | 2.3.1.179 | COBRAProtein565 [BMD_0697] | -
bm01426: 12-methyl-trans-tetra-dec-2-enoyl-ACP:NADP+ oxidoreductase (A-specific) | H+ + NADPH + 12-methyl-3-oxo-tetra-decanoyl-ACP <-> NADP+ + 12-methyl-3-hydroxy-tetra-decanoyl-ACP | cytoplasm | 1.1.1.0 | COBRAProtein1086 [BMD_4207] | -
bm01427: 12-methyl-tetra-decanoyl-ACP:malonyl-[acyl-carrier-protein] C-acyltransferase (decarboxylating) | 12-methyl-3-hydroxy-tetra-decanoyl-ACP <-> H2O + 12-methyl-trans-tetra-dec-2-enoyl-ACP | cytoplasm | 4.2.1.0 | COBRAProtein1087 [BMD_2007] | -
bm01487: 5-methyl-trans-hex-2-enoyl-ACP:NAD+ oxidoreductase (A-specific) | NADH + H+ + 12-methyl-trans-tetra-dec-2-enoyl-ACP -> NAD+ + 12-methyl-tetra-decanoyl-ACP | cytoplasm | 1.3.1.0 | COBRAProtein1089 [BMD_2348] | -
bm01429: 14-methyl-3-hydroxy-hexa-decanoyl-ACP hydro-lyase | H+ + Malonyl-[ACP] + 12-methyl-tetra-decanoyl-ACP -> CO2 + Acyl-carrierprotein + 14-methyl-3-oxo-hexa-decanoyl-ACP | cytoplasm | 2.3.1.179 | COBRAProtein565 [BMD_0697] | -
bm01430: 14-methyl-trans-hexa-dec-2-enoyl-ACP:NADP+ oxidoreductase (A-specific) | H+ + NADPH + 14-methyl-3-oxo-hexa-decanoyl-ACP <-> NADP+ + 14-methyl-3-hydroxy-hexa-decanoyl-ACP | cytoplasm | 1.1.1.0 | COBRAProtein1086 [BMD_4207] | -
bm01431: 3-methylbutanoyl-CoA:[acyl-carrier-protein] transferase | 14-methyl-3-hydroxy-hexa-decanoyl-ACP <-> H2O + 14-methyl-trans-hexa-dec-2-enoyl-ACP | cytoplasm | 4.2.1.0 | COBRAProtein1087 [BMD_2007] | -
bm01488: 7-methyl-trans-oct-2-enoyl-ACP:NAD+ oxidoreductase (A-specific) | NADH + H+ + 14-methyl-trans-hexa-dec-2-enoyl-ACP -> NAD+ + 14-methyl-hexa-decanoyl-ACP | cytoplasm | 1.3.1.0 | COBRAProtein1089 [BMD_2348] | -
bm00512: stearoyl-glycerol-3-phosphate O-acyltransferase | sn-Glycerol3-phosphate + Stearoyl-CoA -> CoA + 1-octadecanoyl-sn-glycerol 3-phosphate | cytoplasm | 2.3.1.15 | COBRAProtein490 [BMD_2823] or COBRAProtein489 [BMD_2536] or COBRAProtein491 [BMD_4210] | -
bm00521: stearoyl-1-acylglycerol-3-phosphate O-acyltransferase | Stearoyl-CoA + 1-octadecanoyl-sn-glycerol 3-phosphate -> CoA + 1,2-dioctadecanoyl-sn-glycerol 3-phosphate | cytoplasm | 2.3.1.51 | COBRAProtein493 [BMD_4331] or COBRAProtein492 [BMD_2504] | -
bm00607: CDP-diacylglycerol synthetase (n-C14:0) | ATP + 1,2-Diacyl-sn-glycerol dioctadecanoyl <-> ADP + 1,2-dioctadecanoyl-sn-glycerol 3-phosphate | cytoplasm | 2.7.7.41 | COBRAProtein494 [BMD_4147] | -
bm00610: phosphatidate phosphatase (n-C14:0)|Phosphatidate phosphatase (periplasmic, n-C14:0) | 1,2-dioctadecanoyl-sn-glycerol 3-phosphate + CTP <-> Diphosphate + CDP-1,2-dioctadecanoylglycerol | cytoplasm | 2.7.7.41 | COBRAProtein494 [BMD_4147] | -
bm00619: phosphatidylserine decarboxylase (n-C14:0) | sn-Glycerol3-phosphate + CDP-1,2-dioctadecanoylglycerol <-> CMP + Phosphatidylglycerophosphate dioctadecanoyl | cytoplasm | 4.1.1.65 | COBRAProtein497 [BMD_4574] | -
bm00616: phosphatidylglycerol synthase (n-C14:0) | H2O + Phosphatidylglycerophosphate dioctadecanoyl -> H+ + Orthophosphate + Phosphatidylglycerol dioctadecanoyl | cytoplasm | 2.7.8.5 | COBRAProtein502 [BMD_4108] | -
bm00590: stearoyl-lysylphosphatidylglycerol synthesis | H+ + ATP + L-Lysine + Phosphatidylglycerol dioctadecanoyl -> AMP + Diphosphate + Stearoyllysylphophatidylglycerol | cytoplasm | - | - | -
bm01405: Lipid composition reaction | 0.05369 Diisoheptadecanoylphosphatidylethanolamine + 0.1262 Dianteisoheptadecanoylphosphatidylethanolamine + 0.008684 Diisotetradecanoylphosphatidylethanolamine + 0.1459 Diisopentadecanoylphosphatidylethanolamine + 0.2473 Dianteisopentadecanoylphosphatidylethanolamine + 0.0341 Diisohexadecanoylphosphatidylethanolamine + 0.01447 Diglucosyl-1,2 dipalmitoylglycerol + 0.008709 Triglucosyl-1,2 dipalmitoylglycerol + 0.003517 Diglucosyl-1,2 dimyristoylglycerol + 0.002095 Triglucosyl-1,2 dimyristoylglycerol + 0.004989 Diglucosyl-1,2 distearoylglycerol + 0.003029 Triglucosyl-1,2 distearoylglycerol + 0.0107 Diglucosyl-1,2 diisoheptadecanoylglycerol + 0.006468 Triglucosyl-1,2 diisoheptadecanoylglycerol + 0.02515 Diglucosyl-1,2 dianteisoheptadecanoylglycerol + 0.0152 Triglucosyl-1,2 dianteisoheptadecanoylglycerol + 0.001682 Diglucosyl-1,2 diisotetradecanoylglycerol + 0.001002 Triglucosyl-1,2 diisotetradecanoylglycerol + 0.02855 Diglucosyl-1,2 diisopentadecanoylglycerol + 0.0171 Triglucosyl-1,2 diisopentadecanoylglycerol + 0.04838 Diglucosyl-1,2 dianteisopentadecanoylglycerol + 0.02897 Triglucosyl-1,2 dianteisopentadecanoylglycerol + 0.006735 Diglucosyl-1,2 diisohexadecanoylglycerol + 0.004053 Triglucosyl-1,2 diisohexadecanoylglycerol + 0.01694 Diisoheptadecanoylphosphatidylglycerol + 0.03982 Dianteisoheptadecanoylphosphatidylglycerol + 0.002726 Diisotetradecanoylphosphatidylglycerol + 0.04589 Diisopentadecanoylphosphatidylglycerol + 0.07776 Dianteisopentadecanoylphosphatidylglycerol + 0.01074 Diisohexadecanoylphosphatidylglycerol + 0.01119 Monoglucosyl-1,2 dipalmitoylglycerol + 0.00276 Monoglucosyl-1,2 dimyristoylglycerol + 0.003807 Monoglucosyl-1,2 distearoylglycerol + 0.008216 Monoglucosyl-1,2 diisoheptadecanoylglycerol + 0.01931 Monoglucosyl-1,2 dianteisoheptadecanoylglycerol + 0.00132 Monoglucosyl-1,2 diisotetradecanoylglycerol + 0.02224 Monoglucosyl-1,2 diisopentadecanoylglycerol + 0.03768 Monoglucosyl-1,2 dianteisopentadecanoylglycerol + 0.005208 Monoglucosyl-1,2 diisohexadecanoylglycerol + 0.02308 Phosphatidylglycerol dihexadecanoyl + 0.002845 Palmitoyllysylphophatidylglycerol + 0.005699 Phosphatidylglycerol ditetradecanoyl + 0.0006934 Myristoyllysylphophatidylglycerol + 0.007846 Phosphatidylglycerol dioctadecanoyl + 0.0009777 Stearoyllysylphophatidylglycerol + 0.0021 Isoheptadecanoyllysylphophatidylglycerol + 0.004935 Anteisoheptadecanoyllysylphophatidylglycerol + 0.0003316 Isotetradecanoyllysylphophatidylglycerol + 0.005621 Isopentadecanoyllysylphophatidylglycerol + 0.009523 Anteisopentadecanoyllysylphophatidylglycerol + 0.001324 Isohexadecanoyllysylphophatidylglycerol + 0.0005977 Palmitoylcardiolipin (B. subtilis) + 0.0001484 Myristoylcardiolipin (B. subtilis) + 0.0002022 Stearoylcardiolipin (B. subtilis) + 0.0004375 Isoheptadecanoylcardiolipin (B. subtilis) + 0.001028 Anteisoheptadecanoylcardiolipin (B. subtilis) + 0.001192 Isopentadecanoylcardiolipin (B. subtilis) + 0.002019 Anteisopentadecanoylcardiolipin (B. subtilis) + 0.0002781 Isohexadecanoylcardiolipin (B. subtilis) + 0.01816 phosphatidylethanolamine ditetradecanoyl + 0.07327 phosphatidylethanolamine dihexadecanoyl + 0.02483 phosphatidylethanolamine dioctadecanoyl <-> Lipid composition of B. subtilis | cytoplasm | - | - | -